ecModel_batch (SysBioChalmers/EnzymeConstrained_humanModels): Vitamin D metabolism
Organism: Homo sapiens
26 reactions and 10 genes.
The model file names no subsystems; reactions are grouped by the subsystem or pathway that their identifiers have in BiGG, VMH, KEGG or MetaCyc, so a group may be only a fragment of its pathway.

- H+ [cytosol] + NADPH [cytosol] + O2 [cytosol] + vitamin D3 [cytosol] + 0.0347222 prot_Q6VVX0 [extracellular] -> calcidiol [cytosol] + H2O [cytosol] + NADP+ [cytosol]. (No1), encoded by CYP2R1.
- calcidiol + H+ + NADPH + O2 -> pmet_HMR_2118 in the cytosol. (arm), encoded by LRP2 or CUBN or CYP27B1 or GC.
- calcidiol + H+ + NADPH + O2 -> pmet_HMR_2129 in the cytosol. (arm), encoded by COQ6 or CYP2E1 or CYP4V2.
- calcidiol [cytosol] + H+ [cytosol] + NADPH [cytosol] + O2 [cytosol] + 0.0396825 prot_Q07973 [extracellular] -> (24R)-24,25-dihydroxycalciol [cytosol] + H2O [cytosol] + NADP+ [cytosol]. (No1), encoded by CYP24A1.
- (24R)-24,25-dihydroxycalciol [cytosol] + H+ [cytosol] + NADH [cytosol] + O2 [cytosol] + 0.0396825 prot_Q07973 [extracellular] -> calcitetrol [cytosol] + H2O [cytosol] + NAD+ [cytosol]. (No1), encoded by CYP24A1.
- calcitetrol + NADPH + O2 -> pmet_HMR_2142 in the cytosol. (arm), encoded by COQ6 or CYP2E1 or CYP4V2.
- H+ + NADPH + O2 + vitamin D3 -> pmet_HMR_2117 in the mitochondria. (arm), encoded by CYP2E1 or CYP27A1.
- 23s,25-dihydroxyvitamin D3 + H2O + NADP+ -> pmet_HMR_2130 in the mitochondria. (arm), encoded by COQ6 or CYP2E1 or CYP4V2.
- 23s,25-dihydroxyvitamin D3 + H+ + NADH + O2 -> pmet_HMR_2131 in the cytosol. (arm), encoded by COQ6 or CYP2E1 or CYP4V2.
- 23s,25-dihydroxyvitamin D3 + H+ + NADH + O2 -> pmet_HMR_2132 in the mitochondria. (arm), encoded by COQ6 or CYP2E1 or CYP4V2.
- 23S,25,26-trihydroxyvitamin D3 + O2 -> pmet_HMR_2133 in the cytosol. (arm), encoded by COQ6 or CYP2E1 or CYP4V2.
- 25-hydroxyvitamin D3-26,23-lactol + O2 -> pmet_HMR_2135 in the cytosol. (arm), encoded by COQ6 or CYP2E1 or CYP4V2.
- 25-hydroxyvitamin D3-26,23-lactol + O2 -> pmet_HMR_2136 in the mitochondria. (arm), encoded by COQ6 or CYP2E1 or CYP4V2.
- calcidiol [mitochondria] + H+ [mitochondria] + NADPH [mitochondria] + O2 [mitochondria] + 0.0396825 prot_Q07973 [extracellular] -> (24R)-24,25-dihydroxycalciol [mitochondria] + H2O [mitochondria] + NADP+ [mitochondria]. (No1), encoded by CYP24A1.
- (24R)-24,25-dihydroxycalciol [mitochondria] + H+ [mitochondria] + NADH [mitochondria] + O2 [mitochondria] + 0.0396825 prot_Q07973 [extracellular] -> calcitetrol [mitochondria] + H2O [mitochondria] + NAD+ [mitochondria]. (No1), encoded by CYP24A1.
- calcitetrol + NADPH + O2 -> pmet_HMR_2143 in the mitochondria. (arm), encoded by COQ6 or CYP2E1 or CYP4V2.
- (24R)-24,25-dihydroxycalciol [mitochondria] + H+ [mitochondria] + NADH [mitochondria] + O2 [mitochondria] + 0.0396825 prot_Q07973 [extracellular] -> 23S,25,26-trihydroxyvitamin D3 [mitochondria] + H2O [mitochondria] + NAD+ [mitochondria]. RE1309M (No1), encoded by CYP24A1.
- 23S,25,26-trihydroxyvitamin D3 + O2 -> pmet_HMR_2134 in the mitochondria. (arm), encoded by COQ6 or CYP2E1 or CYP4V2.
- 24-oxo-1alpha,25-dihydroxyvitamin D3 + H+ + NADPH + O2 -> pmet_HMR_2144 in the cytosol. (arm), encoded by COQ6 or CYP2E1 or CYP4V2.
- 24-oxo-1alpha,25-dihydroxyvitamin D3 + H+ + NADPH + O2 -> pmet_HMR_2145 in the mitochondria. (arm), encoded by COQ6 or CYP2E1 or CYP4V2.
- H+ [mitochondria] + NADPH [mitochondria] + O2 [mitochondria] + vitamin D2 [mitochondria] + 0.00380518 prot_Q02318 [extracellular] -> 25-hydroxyvitamin D2 [mitochondria] + H2O [mitochondria] + NADP+ [mitochondria]. (No1), encoded by CYP27A1.
- 25-hydroxyvitamin D2 [mitochondria] + H+ [mitochondria] + NADPH [mitochondria] + O2 [mitochondria] + 0.0396825 prot_Q07973 [extracellular] -> 24R,25-dihyoxyvitamin D2 [mitochondria] + H2O [mitochondria] + NADP+ [mitochondria]. (No1), encoded by CYP24A1.
- 25-hydroxyvitamin D2 [mitochondria] + H+ [mitochondria] + NADPH [mitochondria] + O2 [mitochondria] + 0.000338753 prot_O15528 [extracellular] -> 1-alpha,25-dihydroxyvitamin D2 [mitochondria] + H2O [mitochondria] + NADP+ [mitochondria]. (No1), encoded by CYP27B1.
- calcidiol [mitochondria] + H+ [mitochondria] + NADPH [mitochondria] + O2 [mitochondria] + 198.413 prot_O15528 [extracellular] -> calcitriol [mitochondria] + H2O [mitochondria] + NADP+ [mitochondria]. (No1), encoded by CYP27B1.
- calcitriol [mitochondria] + H+ [mitochondria] + NADPH [mitochondria] + O2 [mitochondria] + 0.0396825 prot_Q07973 [extracellular] -> calcitroic acid [mitochondria] + H2O [mitochondria] + NADP+ [mitochondria]. (No1), encoded by CYP24A1.
- calcidiol + H+ + NADPH + O2 -> pmet_HMR_2130_REV in the mitochondria. (reversible) (arm), encoded by COQ6 or CYP2E1 or CYP4V2.

Genes: CYP2R1, CYP2E1, CYP27A1, LRP2, CUBN, CYP27B1, GC, CYP24A1, COQ6, CYP4V2